Phospholipid Biosynthesis CL(12:0/14:1(9Z)/14:1(9Z)/28:1(9Z)) (PW758101)

Organism: Escherichia coli
Category: Metabolic

Description:
Phospholipids are membrane components in E. coli. The major phospholipids of E. coli are phosphatidylethanolamine, phosphatidylglycerol and cardiolipin. All phospholipids contain sn-glycerol-3-phosphate esterified with fatty acids at the sn-1 and sn-2 positions. The reaction starts from a glycerone phosphate (dihydroxyacetone phosphate) produced in glycolysis. The glycerone phosphate is transformed to a sn-glycerol 3-phosphate (glycerol 3 phosphate) by NADPH driven glycerol-3-phosphate dehydrogenase. Sn-glycerol 3-phosphate is transformed to a 1-acyl-sn-glycerol 3-phosphate(1-oleyl-2-lyso-phosphatidate , 1-palmitoylglycerol 3-phosphate , 1-stearoyl-sn-glycerol 3-phosphate). This can be achieve by a sn-glycerol-3-phosphate 1-0-acyltransferase that interacts either with a long-chain acyl-CoA or with an acyl-[acp]. The 1-acyl-sn-glycerol 3-phosphate is transformed into a 1,2-diacyl-sn-glycerol 3-phosphate through a 1-acylglycerol-3-phosphate O-acyltransferase. This compound is then converted into a CPD-diacylglycerol through a CTP (phosphatidate cytididyltransferase. CPD-diacylglycerol can be transformed either to a L-1-phosphatidylserine or a L-1-phosphatidylglycerol-phosphate through a phosphatidylserine synthase or a phosphatidylglycerophosphate synthase respectively. The L-1-phosphatidylserine transforms into L-1-phosphatidylethanolamine through a phosphatidylserine decarboxylase, o the other hand L-1-phosphatidylglycerol-phosphate gets transformed into a L-1-phosphatidyl-glycerol through a phosphatidylglycerophosphatase. These 2 products combines produce a cardiolipin and a ethanolamine. The L-1 phosphatidyl-glycerol can also interact with cardiolipin synthase resulting in a glycerol and a cardiolipin.

References:
PMID 26443744